Isoquinoline alkaloid biosynthesis in Chlamydia muridarum (strain MoPn / Nigg)
Subsystem of Path2Models BMID000000141733, a genome-scale metabolic model of Chlamydia muridarum (strain MoPn / Nigg). It holds 2 reactions and 1 gene.
The model assigns no subsystems; reactions are grouped by the KEGG pathway of their KEGG reaction, so a group may be only a fragment of its pathway. Arrows are two-way because the pipeline did not curate directions.

reaction | equation | compartment | EC | gene rule | PMID
L-tyrosine:2-oxoglutarate aminotransferase | 2-oxoglutarate + L-tyrosine zwitterion ⇌ 3-(4-hydroxyphenyl)pyruvate + L-glutamate | intracellular | 2.6.1.1, 2.6.1.5, 2.6.1.57, 2.6.1.9 | TC_RS00030 [TC0005] | -
L-Tyrosine:oxygen oxidoreductase (deaminating) | H(+) + H2O + dioxygen + L-tyrosine zwitterion ⇌ H(+) + NH4(+) + 3-(4-hydroxyphenyl)pyruvate + hydrogen peroxide | intracellular | 1.4.3.2 | TC_RS00030 [TC0005] | -